Model Exported from COBRA Toolbox (emilpaulitz/PCM): MetaCyc:pentose phosphate pathway (oxidative branch) I
Organism: Arabidopsis thaliana
4 reactions and 22 genes.

reaction | equation | compartment | EC | gene rule | PMID
D-glucose-6-phosphate:NADP+ 1-oxidoreductase | Nicotinamide adenine dinucleotide phosphate + D-Glucose 6-phosphate -> Nicotinamide adenine dinucleotide phosphate - reduced + 3 H+, proton + Glucono-delta-lactone-6-phosphate | chloroplast | 1.1.1.49 | LOC122021834 or LOC122025597 or LOC122026902 or LOC122041113 or LOC122041726 or LOC122045616 or LOC122046248 or lcl_NC_055988.1_prot_XP_042456634.1_1191 or lcl_NC_055988.1_prot_XP_042457442.1_2170 or lcl_NC_055989.1_prot_XP_042461851.1_1149 or lcl_NC_055989.1_prot_XP_042462793.1_2222 or lcl_NC_056002.1_prot_XP_042435936.1_2808 or lcl_NC_056003.1_prot_XP_042440365.1_3067 or lcl_NC_056004.1_prot_XP_042441564.1_1009 | -
6-Phosphogluconolactonase | H2O, water + Glucono-delta-lactone-6-phosphate -> H+, proton + 6-Phospho-D-gluconate | chloroplast | 3.1.1.31 | LOC121989665 or LOC121998616 or LOC122051668 or LOC122056200 | -
6PG dehydrogenase | Nicotinamide adenine dinucleotide + 6-Phospho-D-gluconate <-> Nicotinamide adenine dinucleotide - reduced + CO2, carbon dioxide + Ribulose 5-phosphate | chloroplast | 1.1.1.44 | lcl_NC_055994.1_prot_XP_042390099.1_2936 or lcl_NC_055995.1_prot_XP_042394851.1_3062 or lcl_NC_055998.1_prot_XP_042413787.1_3502 or lcl_NC_055999.1_prot_XP_042418461.1_3593 | -
6PG dehydrogenase | Nicotinamide adenine dinucleotide phosphate + 6-Phospho-D-gluconate <-> Nicotinamide adenine dinucleotide phosphate - reduced + CO2, carbon dioxide + Ribulose 5-phosphate | chloroplast | 1.1.1.44 | lcl_NC_055994.1_prot_XP_042390099.1_2936 or lcl_NC_055995.1_prot_XP_042394851.1_3062 or lcl_NC_055998.1_prot_XP_042413787.1_3502 or lcl_NC_055999.1_prot_XP_042418461.1_3593 | -

Genes: LOC122021834, LOC122025597, LOC122026902, LOC122041113, LOC122041726, LOC122045616, LOC122046248, lcl_NC_055988.1_prot_XP_042456634.1_1191, lcl_NC_055988.1_prot_XP_042457442.1_2170, lcl_NC_055989.1_prot_XP_042461851.1_1149, lcl_NC_055989.1_prot_XP_042462793.1_2222, lcl_NC_056002.1_prot_XP_042435936.1_2808, lcl_NC_056003.1_prot_XP_042440365.1_3067, lcl_NC_056004.1_prot_XP_042441564.1_1009, lcl_NC_055994.1_prot_XP_042390099.1_2936, lcl_NC_055995.1_prot_XP_042394851.1_3062, lcl_NC_055998.1_prot_XP_042413787.1_3502, lcl_NC_055999.1_prot_XP_042418461.1_3593, LOC121989665, LOC121998616, LOC122051668, LOC122056200